AGORA2 Escherichia coli MS 185 1: Steroid metabolism
Organism: Escherichia coli MS 185 1
3 reactions and 5 genes.

- 25(S)-trihydroxycoprostanoyl-CoA + NAD+ <-> 3a,7a-Dihydroxy-5b-24-oxocholestanoyl-CoA + H+ + NADH in the cytosol. 3alpha,7alpha,24-trihydroxy-5beta-cholestanoyl-CoA oxidoreductase (NAD), encoded by HMPREF9549_RS09235 or HMPREF9549_RS17100.
- 11-deoxycorticosterone <-> 20-Hydroxy-3-oxopregn-4-en-21-al in the cytosol. 11-Deoxycorticosterone ketol-isomerase, encoded by WP_000724179.1 or HMPREF9549_RS07900.
- 3beta-hydroxyandrost-5-en-17-one 3-sulfate(1-) + H2O -> 3beta-hydroxyandrost-5-en-17-one + H+ + sulfate in the cytosol. Steryl-Sulfatase (EC 3.1.6.2), encoded by HMPREF9549_RS15985. KEGG R03404; MetaNetX MNXR104605.

Genes: HMPREF9549_RS09235, HMPREF9549_RS17100, WP_000724179.1, HMPREF9549_RS07900, HMPREF9549_RS15985